One subsystem of AGORA2 Escherichia coli 9 0111, a genome-scale metabolic model of Escherichia coli 9 0111, version 2.01: 28 reactions and 17 genes.

- 2-Octaprenyl-3-methyl-6-methoxy-1,4-benzoquinone + NADPH + O2 → H2O + NADP+ + 2-Octaprenyl-3-methyl-5-hydroxy-6-methoxy-1,4-benzoquinone in the cytosol. oxidoreductase (EC 1.14.13.-), encoded by 869686.4.5076_16.peg.
- S-Adenosyl-L-methionine + 2-Octaprenyl-3-methyl-5-hydroxy-6-methoxy-1,4-benzoquinone ⇌ S-Adenosyl-L-homocysteine + Ubiquinone-8 in the cytosol. 3-demethylubiquinone-9 3-o-methyltransferase (EC 2.1.1.64), encoded by 869686.4.1206_11.peg or 869686.4.1206_11.peg.
- S-Adenosyl-L-homocysteine + Menaquinol 7 + NADP+ → 2-Demethylmenaquinone 7 + S-Adenosyl-L-methionine + NADPH in the cytosol. S-adenosylmethione,2-demthylmenaquinone methyltransferase (menaquinone 7), no gene assigned.
- 2-Demethylmenaquinone 7 + CO2 + NADH + Diphosphate → 1,4-Dihydroxy-2-naphthoate + all-trans-Heptaprenyl diphosphate + NAD+ in the cytosol. 1,4-dihydroxy-2-naphthoate polyprenyltransferase (EC 2.5.1.74), no gene assigned.
- 1,4-Dihydroxy-2-naphthoate + all-trans-Octaprenyl diphosphate → 2-Demethylmenaquinone 8 + CO2 + H+ + Diphosphate in the cytosol. 1,4-dihydroxy-2-naphthoate octaprenyltransferase, encoded by 869686.4.1818.peg.
- 2-Demethylmenaquinone 8 + S-Adenosyl-L-methionine ⇌ S-Adenosyl-L-homocysteine + H+ + Menaquinone 8 in the cytosol. S-adenosylmethione:2-demthylmenaquinone methyltransferase (menaquinone 8), encoded by 869686.4.2996.peg.
- 1,4-Dihydroxy-2-naphthoate + H+ + all-trans-Octaprenyl diphosphate → 2-Demethylmenaquinol 8 + CO2 + Diphosphate in the cytosol. 1,4-dihydroxy-2-naphthoate octaprenyltransferase (EC 2.5.1.74), no gene assigned.
- 2-Demethylmenaquinol 8 + S-Adenosyl-L-methionine → S-Adenosyl-L-homocysteine + H+ + Menaquinol 8 in the cytosol. S-adenosylmethione:2-demthylmenaquinole methyltransferase (menaquinone 8) (EC 2.1.1.163), no gene assigned.
- 2-Octaprenyl-3-methyl-5-hydroxy-6-methoxy-1,4-benzoquinol + S-Adenosyl-L-methionine → S-Adenosyl-L-homocysteine + H+ + Ubiquinol-8 in the cytosol. 3-Dimethylubiquinonol 3-methyltransferase (EC 2.1.1.64), no gene assigned.
- 2-Octaprenyl-6-hydroxyphenol + S-Adenosyl-L-methionine → 2-Octaprenyl-6-methoxyphenol + S-Adenosyl-L-homocysteine + H+ in the cytosol. 2-octaprenyl-6-hydroxyphenol methylase (EC 2.1.1.222, 2.1.1.64), encoded by 869686.4.1206_11.peg or 869686.4.1206_11.peg.
- 2-Octaprenyl-6-methoxyphenol + O2 → 2-Octaprenyl-6-methoxy-1,4-benzoquinone + H2O in the cytosol. 2-octaprenyl-6-methoxyphenol hydroxylase (EC 1.14.13.-), encoded by 869686.4.548.peg.
- 2-Octaprenyl-6-methoxyphenol + 2 ATP + 3 H2O + NAD+ → 2-Octaprenyl-6-methoxy-1,4-benzoquinol + 2 ADP + 3 H+ + NADH + 2 phosphate in the cytosol. 2-octaprenyl-6-methoxyphenol hydroxylase (anaerobic) (EC 1.14.13.-), no gene assigned.
- 2-Octaprenyl-6-methoxy-1,4-benzoquinol + S-Adenosyl-L-methionine → 2-Octaprenyl-3-methyl-6-methoxy- 1,4-benzoquinol + S-Adenosyl-L-homocysteine + H+ in the cytosol. 2-Octaprenyl-6-methoxy-benzoquinol methylase (EC 2.1.1.201), no gene assigned.
- 2-Octaprenyl-3-methyl-6-methoxy- 1,4-benzoquinol + 2 ATP + 3 H2O + NAD+ → 2-Octaprenyl-3-methyl-5-hydroxy-6-methoxy-1,4-benzoquinol + 2 ADP + 3 H+ + NADH + 2 phosphate in the cytosol. 2-Octaprenyl-3-methyl-6-methoxy-1,4-benzoquinol hydroxylase (anaerobic) (EC 1.14.13.-), no gene assigned.
- chorismate → 4-hydroxybenzoate + Pyruvate in the cytosol. Chorismate pyruvate lyase (EC 4.1.3.40), encoded by 869686.4.1580_1.peg.
- 4-hydroxybenzoate + all-trans-Octaprenyl diphosphate → 3-Octaprenyl-4-hydroxybenzoate + Diphosphate in the cytosol. Hydroxybenzoate octaprenyltransferase (EC 2.5.1.39), encoded by 869686.4.1581_4.peg.
- 3-Octaprenyl-4-hydroxybenzoate + H+ → 2-Octaprenylphenol + CO2 in the cytosol. Octaprenyl-hydroxybenzoate decarboxylase (EC 4.1.1.-), encoded by 869686.4.3004_6.peg.
- 2-Octaprenylphenol + H+ + NADPH + O2 → 2-Octaprenyl-6-hydroxyphenol + H2O + NADP+ in the cytosol. R04987 (EC 1.14.13.-), encoded by 869686.4.549.peg.
- 2-Octaprenylphenol + 2 ATP + 3 H2O + NAD+ → 2-Octaprenyl-6-hydroxyphenol + 2 ADP + 3 H+ + NADH + 2 phosphate in the cytosol. 2-Octaprenylphenol hydroxylase (anaerobic), no gene assigned.
- 2-Oxoglutarate + H+ + Isochorismate ⇌ 2-Succinyl-6-hydroxy-2,4-cyclohexadiene-1-carboxylate + CO2 + Pyruvate in the cytosol. 2 succinyl 6 hydroxy 2 4 cyclohexadiene 1 carboxylate synthase (EC 4.2.99.20, 2.2.1.9), no gene assigned.
- 2-Succinyl-6-hydroxy-2,4-cyclohexadiene-1-carboxylate → H2O + o-Succinylbenzoate in the cytosol. O-succinylbenzoate-CoA synthase (EC 4.2.1.-), encoded by 869686.4.1178.peg.
- ATP + CoA + o-Succinylbenzoate → AMP + Diphosphate + O-Succinylbenzoyl-CoA in the cytosol. o-succinylbenzoate-CoA ligase (EC 6.2.1.26), encoded by 869686.4.1179.peg.
- H+ + O-Succinylbenzoyl-CoA → 1,4-Dihydroxy-2-naphthoyl-CoA + H2O in the cytosol. 1,4-dihydroxy-2-naphthoyl-CoA synthase, encoded by EC90111_RS21010.
- 1,4-Dihydroxy-2-naphthoyl-CoA + H2O → CoA + 1,4-Dihydroxy-2-naphthoate + H+ in the cytosol. 1,4-dihydroxy-2-naphthoyl-CoA hydrolase, encoded by 869686.4.2397.peg.
- O-Succinylbenzoyl-CoA → CoA + 1,4-Dihydroxy-2-naphthoate in the cytosol. naphthoate synthase (EC 4.1.3.36), encoded by 869686.4.1177.peg.
- chorismate ⇌ Isochorismate in the cytosol. isochorismate synthase (EC 5.4.99.6), encoded by 869686.4.1174.peg.
- 2-Oxoglutarate + H+ + Isochorismate → 2-Succinyl-5-enolpyruvyl-6-hydroxy-3-cyclohexene-1-carboxylate + CO2 in the cytosol. 2-succinyl-5-enolpyruvyl-6-hydroxy-3-cyclohexene-1-carboxylic-acid synthase (EC 2.2.1.9), encoded by 869686.4.1175.peg.
- 2-Succinyl-5-enolpyruvyl-6-hydroxy-3-cyclohexene-1-carboxylate → 2-Succinyl-6-hydroxy-2,4-cyclohexadiene-1-carboxylate + Pyruvate in the cytosol. 2-succinyl-6-hydroxy-2,4-cyclohexadiene-1-carboxylate synthase (EC 4.2.99.20), encoded by 869686.4.1176.peg.

Genes: 869686.4.5076_16.peg, 869686.4.548.peg, 869686.4.2996.peg, 869686.4.1580_1.peg, 869686.4.1818.peg, EC90111_RS21010, 869686.4.1206_11.peg, 869686.4.1581_4.peg, 869686.4.1174.peg, 869686.4.2397.peg, 869686.4.549.peg, 869686.4.1177.peg, 869686.4.3004_6.peg, 869686.4.1175.peg, 869686.4.1176.peg, 869686.4.1179.peg, 869686.4.1178.peg

Subsystem: Ubiquinone and other terpenoid-quinone biosynthesis